Taurine and hypotaurine metabolism in Shewanella sp. (strain MR-7)
Subsystem of Path2Models BMID000000141983, a genome-scale metabolic model of Shewanella sp. (strain MR-7). It holds 7 reactions and 16 genes.
The model assigns no subsystems; reactions are grouped by the KEGG pathway of their KEGG reaction, so a group may be only a fragment of its pathway. Arrows are two-way because the pipeline did not curate directions.

reaction | equation | compartment | EC | gene rule | PMID
L-Alanine:NAD+ oxidoreductase (deaminating) | H2O + L-alanine zwitterion + NAD(+) ⇌ H(+) + NADH(2-) + NH4(+) + pyruvate | intracellular | 1.4.1.1 | Shewmr7_2015 or Shewmr7_1935 or Shewmr7_3660 or MetaCyc_GHW6_2113_MONOMER | -
L-glutamate:NAD+ oxidoreductase (deaminating) | H2O + NAD(+) + L-glutamate ⇌ H(+) + NADH(2-) + NH4(+) + 2-oxoglutarate | intracellular | 1.4.1.2, 1.4.1.3, 1.4.1.4 | Shewmr7_1755 or Shewmr7_2057 or Shewmr7_2954 or Shewmr7_2955 or MetaCyc_GHW6_1839_MONOMER | -
acetyl-CoA:phosphate acetyltransferase | CoA + acetyl phosphate(2-) ⇌ acetyl-CoA(4-) + phosphate | intracellular | 2.3.1.8 | Shewmr7_1557 or MetaCyc_GHW6_1626_MONOMER | -
3-Sulfo-L-alanine carboxy-lyase (taurine-forming) | H(+) + L-cysteate(1-) ⇌ CO(2) + taurine | intracellular | 4.1.1.-, 4.1.1.15, 4.1.1.29 | Shewmr7_2588 | -
3-Sulfino-L-alanine carboxy-lyase | H(+) + 3-sulfino-L-alanine ⇌ CO(2) + hypotaurine zwitterion | intracellular | 4.1.1.15, 4.1.1.29 | Shewmr7_2588 | -
(5-L-glutamyl)-peptide:taurine 5-glutamyltransferase | taurine + (5-L-Glutamyl)-peptide ⇌ a peptide + 5-Glutamyl-taurine | intracellular | 2.3.2.2 | Shewmr7_0609 or Shewmr7_2369 | -
ATP:acetate phosphotransferase | acetyl phosphate(2-) + ADP ⇌ acetate + ATP | intracellular | 2.7.2.1, 2.7.2.15 | Shewmr7_1558 or MetaCyc_GHW6_1627_MONOMER | -

Genes: Shewmr7_2015, Shewmr7_1935, Shewmr7_3660, MetaCyc_GHW6_2113_MONOMER, Shewmr7_1755, Shewmr7_2057, Shewmr7_2954, Shewmr7_2955, MetaCyc_GHW6_1839_MONOMER, Shewmr7_1557, MetaCyc_GHW6_1626_MONOMER, Shewmr7_2588, Shewmr7_0609, Shewmr7_2369, Shewmr7_1558, MetaCyc_GHW6_1627_MONOMER